Peroxisome - Campylobacter jejuni subsp. jejuni S3
KEGG pathway cjs04146
Organism: Campylobacter jejuni subsp. jejuni S3 (Prokaryotes > Bacteria > Campylobacterota > Campylobacter)
The steps and any description are KEGG's general ones. This genome's genes are matched to them by orthology.
Class: Cellular Processes > Transport and catabolism

## Genes
  icd (CJS3_0521): Isocitrate dehydrogenase (NADP); Monomeric isocitrate dehydrogenase (NADP) [K00031; EC 1.1.1.42]
  katA (CJS3_1482): Catalase [K03781; EC 1.11.1.6]
  sodB (CJS3_0167): Superoxide dismutase (Fe) [K04564; EC 1.15.1.1]
